One subsystem of EMBL GEMs Shigella dysenteriae Sd197, a genome-scale metabolic model of Shigella dysenteriae Sd197: 3 reactions and 3 genes.
The model file names no subsystems; reactions are grouped by the subsystem or pathway that their identifiers have in BiGG, VMH, KEGG or MetaCyc, so a group may be only a fragment of its pathway.

reaction | equation | compartment | EC | gene rule | PMID
Aminoacetaldehyde oxidation | Aminoacetaldehyde + H2O + Nicotinamide adenine dinucleotide => Glycine + 2 H+ + Nicotinamide adenine dinucleotide - reduced | cytosol | - | YP_404360.1 | -
Thiosulfate Reductase | 2 Reduced glutathione + Thiosulfate <=> Oxidized glutathione + Hydrogen sulfide + Sulfite | cytosol | 2.8.1.3 | - | -
Sulfite reductase (NADPH2) | 5 H+ + 3 Nicotinamide adenine dinucleotide phosphate - reduced + Sulfite => 3 H2O + Hydrogen sulfide + 3 Nicotinamide adenine dinucleotide phosphate | cytosol | 1.8.1.2 | YP_404482.1 and YP_404483.1 | -

Genes: YP_404360.1, YP_404482.1, YP_404483.1

Subsystem: Sulfur metabolism